Cardiolipin Biosynthesis CL(i-12:0/i-15:0/i-14:0/i-18:0) (SMP0052188, PW053096)

Organism: Homo sapiens
Category: Disease

Summary:
Cardiolipin (CL) is an important component of the inner mitochondrial membrane where it constitutes about 20% of the total lipid composition. It is essential for the optimal function of numerous enzymes that are involved in mitochondrial energy metabolism. (Wikipedia) Cardiolipin biosynthesis occurs mainly in the mitochondria, but there also exists an alternative synthesis route for CDP-diacylglycerol that takes place in the endoplasmic reticulum. This second route may supplement this pathway. All membrane-localized enzymes are coloured dark green in the image. First, dihydroxyacetone phosphate (or glycerone phosphate) from glycolysis is used by the cytosolic enzyme glycerol-3-phosphate dehydrogenase [NAD(+)] to synthesize sn-glycerol 3-phosphate. Second, the mitochondrial outer membrane enzyme glycerol-3-phosphate acyltransferase esterifies an acyl-group to the sn-1 position of sn-glycerol 3-phosphate to form 1-acyl-sn-glycerol 3-phosphate (lysophosphatidic acid or LPA). Third, the enzyme 1-acyl-sn-glycerol-3-phosphate acyltransferase converts LPA into phosphatidic acid (PA or 1,2-diacyl-sn-glycerol 3-phosphate) by esterifying an acyl-group to the sn-2 position of the glycerol backbone. PA is then transferred to the inner mitochondrial membrane to continue cardiolipin synthesis. Fourth, magnesium-dependent phosphatidate cytidylyltransferase catalyzes the conversion of PA into CDP-diacylglycerol. Fifth, CDP-diacylglycerol--glycerol-3-phosphate 3-phosphatidyltransferase synthesizes phosphatidylglycerophosphate (PGP). Sixth, phosphatidylglycerophosphatase and protein-tyrosine phosphatase dephosphorylates PGP to form phosphatidylglycerol (PG). Last, cardiolipin synthase catalyzes the synthesis of cardiolipin by transferring a phosphatidyl group from a second CDP-diacylglycerol to PG. It requires a divalent metal cation cofactor. Newly synthesized cardiolipins undergo remodeling, a process carried out by the enzyme tafazzin. A mutated tafazzin gene disrupts this post-synthetic remodeling and causes Barth syndrome (BTHS), an X-linked human disease (PMID: 16973164). BTHS patients seem to lack acyl specificity and consequently, many potential cardiolipin species can exist (PMID: 16226238).

Reactions:
1. NADH + Dihydroxyacetone phosphate + Hydrogen Ion => NAD + Glycerol 3-phosphate; enzyme: Glycerol-3-phosphate dehydrogenase [NAD(+)], cytoplasmic (GPD1)
2. Isododecanoyl-CoA + Glycerol 3-phosphate => Coenzyme A + LPA(i-12:0/0:0); enzyme: Glycerol-3-phosphate acyltransferase 1, mitochondrial (GPAM)
3. LPA(i-12:0/0:0) + Isopentadecanoyl-CoA => Coenzyme A + PA(i-12:0/i-15:0); enzyme: 1-acyl-sn-glycerol-3-phosphate acyltransferase epsilon (AGPAT5)
4. Cytidine triphosphate + PA(i-12:0/i-15:0) => Pyrophosphate + CDP-DG(i-12:0/i-15:0); enzyme: Phosphatidate cytidylyltransferase 2 (CDS2); EC 2.7.7.41
5. Glycerol 3-phosphate + CDP-DG(i-12:0/i-15:0) => PGP(i-12:0/i-15:0) + Cytidine monophosphate; enzyme: CDP-diacylglycerol--glycerol-3-phosphate 3-phosphatidyltransferase, mitochondrial (PGS1); EC 2.7.8.5
6. PGP(i-12:0/i-15:0) + Water => PG(i-12:0/i-15:0) + Phosphate; enzyme: Phosphatidylglycerophosphatase and protein-tyrosine phosphatase 1 (PTPMT1)
7. CDP-DG(i-14:0/i-18:0) + PG(i-12:0/i-15:0) => CL(i-12:0/i-15:0/i-14:0/i-18:0) + Cytidine monophosphate; enzyme: Cardiolipin synthase (CRLS1)

Linked pathways:
Glycolysis via Dihydroxyacetone phosphate

Proteins:
Phosphatidate cytidylyltransferase 2 (CDS2, O95674); Cardiolipin synthase (CRLS1, Q9UJA2); CDP-diacylglycerol--glycerol-3-phosphate 3-phosphatidyltransferase, mitochondrial (PGS1, Q32NB8); Glycerol-3-phosphate acyltransferase 1, mitochondrial (GPAM, Q9HCL2); Glycerol-3-phosphate dehydrogenase [NAD(+)], cytoplasmic (GPD1, P21695); Phosphatidylglycerophosphatase and protein-tyrosine phosphatase 1 (PTPMT1, Q8WUK0); 1-acyl-sn-glycerol-3-phosphate acyltransferase epsilon (AGPAT5, Q9NUQ2)

Metabolites:
CDP-DG(i-12:0/i-15:0); CDP-DG(i-14:0/i-18:0); CL(i-12:0/i-15:0/i-14:0/i-18:0); Coenzyme A; Cytidine monophosphate; Cytidine triphosphate; Dihydroxyacetone phosphate; Glycerol 3-phosphate; Hydrogen Ion; Isododecanoyl-CoA; Isopentadecanoyl-CoA; LPA(i-12:0/0:0); NAD; NADH; PA(i-12:0/i-15:0); PG(i-12:0/i-15:0); PGP(i-12:0/i-15:0); Phosphate; Pyrophosphate; Water

References:
PMID 16678169, PMID 21173190, PMID 22409430, PMID 18238778, PMID 16460752, PMID 24549054, PMID 7772607, PMID 14702039, PMID 17974005